One subsystem of blankName (QuantitativeBiology/ai-hackathon-humangem), a genome-scale metabolic model of Homo sapiens: 28 reactions and 22 genes.

1. MAR04657, EC 2.3.1.37
   2-amino-3-oxoadipate + H+ -> 5-aminolevulinate + CO2  (mitochondria)
   Genes: ALAS1 or ALAS2 or CPNE7
   Evidence: PMID 7592562

2. 5-aminolevulinate hydro-lyase (adding 5-aminolevulinate and cyclizing, EC 4.2.1.24
   2 5-aminolevulinate -> H+ + 2 H2O + porphobilinogen  (cytosol)
   Genes: ALAD
   Evidence: PMID 15144063, 2394940

3. porphobilinogen:(4-[2-carboxyethyl]-3-[carboxymethyl]pyrrol-2-yl)methyltransferase (hydrolysing), EC 2.5.1.61
   H2O + 4 porphobilinogen -> 4 H+ + hydroxymethylbilane + 4 NH3  (cytosol)
   Genes: HMBS
   Evidence: PMID 1418238

4. Hydroxymethylbilane hydro-lyase(cyclizing), EC 4.2.1.75
   hydroxymethylbilane -> H2O + uroporphyrinogen III  (cytosol)
   Genes: UROS
   Evidence: PMID 3138984, 6466301, 7092213

5. Uroporphyrinogen-III carboxy-lyase, EC 4.1.1.37
   4 H+ + uroporphyrinogen III -> 4 CO2 + coproporphyrinogen III  (cytosol)
   Genes: UROD

6. Coproporphyrinogen:oxygen oxidoreductase(decarboxylating), EC 1.3.3.3
   coproporphyrinogen III + 2 H+ + O2 -> 2 CO2 + 2 H2O + protoporphyrinogen IX  (cytosol)
   Genes: CPOX
   Evidence: PMID 11248690, 16176984, 16239244

7. protoporphyrinogen-IX:oxygen oxidoreductase, EC 1.3.3.4
   3 O2 + protoporphyrinogen IX -> 3 H2O2 + protoporphyrin  (cytosol)
   Genes: PPOX

8. Ferrochelatase, Cytosol
   Fe2+ + protoporphyrin -> 2 H+ + heme  (cytosol)
   Evidence: PMID 21749716

9. MAR09717
   globin + heme -> hemoglobin  (cytosol)

10. MAR04763, EC 1.14.99.3
   3 FADH2 + 2 H+ + hemoglobin + 3 O2 -> biliverdin + CO + 3 FAD + Fe3+ + globin + 3 H2O  (cytosol)
   Genes: HMOX1 or HMOX2

11. Bilirubin:NAD+ oxidoreductase, EC 1.3.1.24
   biliverdin + H+ + NADH -> bilirubin + NAD+  (cytosol)
   Genes: BLVRB or BLVRA

12. Bilirubin:NADP+ oxidoreductase, EC 1.5.1.30, 1.3.1.24
   biliverdin + H+ + NADPH -> bilirubin + NADP+  (cytosol)
   Genes: BLVRB or BLVRA

13. MAR20091, EC 2.5.1.-, 2.5.1.141
   farnesyl-PP + H2O + heme -> PPi + Fe(II)-heme o  (cytosol)
   Genes: COX10

14. Protoporphyrinogen Oxidase (Aerobic)
   1.5 O2 + protoporphyrinogen IX -> 3 H2O + protoporphyrin  (cytosol)
   Evidence: PMID 21749716

15. MAR04770
   coproporphyrin III + 6 H+ <-> coproporphyrinogen III  (cytosol)
   Evidence: PMID 11281297

16. MAR04768
   6 H+ + uroporphyrin III <-> uroporphyrinogen III  (cytosol)
   Evidence: PMID 11281297

17. MAR04769
   6 H+ + uroporphyrin I <-> uroporphyrinogen III  (cytosol)
   Evidence: PMID 11281297

18. MAR04771
   H2O + uroporphyrinogen I <-> hydroxymethylbilane  (cytosol)

19. protoporphyrinogen-IX:oxygen oxidoreductase, EC 1.3.3.4
   3 O2 + protoporphyrinogen IX -> 3 H2O2 + protoporphyrin  (mitochondria)
   Genes: PPOX
   Evidence: PMID 14535846, 16621625, 9578577

20. Ferrochelatase, Mitochondrial, EC 4.99.1.1
   Fe2+ + protoporphyrin -> 2 H+ + heme  (mitochondria)
   Genes: FECH
   Evidence: PMID 7983009, 11175906, 11215517, 11853551, 11947230, 1624416, 182145, 2310748, 3196293, 3702737, 406931, 6425295, 7309736, 8818224, 9712849, 9808757

21. Cytochrome c apocytochrome-c-lyase, EC 4.4.1.17
   apocytochrome-C + heme -> cytochrome-C  (mitochondria)
   Genes: HCCS

22. MAR20090, EC 2.5.1.-, 2.5.1.141
   H2O + heme + farnesyl-PP -> PPi + Fe(II)-heme o  (mitochondria)
   Genes: COX10

23. Uroporphyrinogen I carboxy-lyase, EC 4.1.1.37
   4 H+ + uroporphyrinogen I -> 4 CO2 + coproporphyrinogen I  (cytosol)
   Genes: UROD
   Evidence: PMID 17360334

24. MAR04773
   coproporphyrin I + 6 H+ <-> coproporphyrinogen I  (cytosol)
   Evidence: PMID 11281297

25. Protoporphyrinogen Oxidase, Mitochondrial, EC 1.3.3.4
   3 O2 + 2 protoporphyrinogen IX -> 6 H2O + 2 protoporphyrin  (mitochondria)
   Genes: PPOX
   Evidence: PMID 8771201

26. MAR20092, EC 2.5.1.-, 2.5.1.141
   H2O + farnesyl-PP + heme -> PPi + Fe(II)-heme o  (nucleus)
   Genes: COX10

27. Fe(II):oxygen oxidoreductase, EC 1.16.3.1
   4 Fe2+ + 4 H+ + O2 -> 4 Fe3+ + 2 H2O  (extracellular)
   Genes: CP or HPS3 or FXN or FTH1 or FTMT
   Evidence: PMID 16405854, 2154449, 9162052, 9722559

28. MAR06395, EC 1.-.-.-
   ascorbate + 2 Fe3+ -> dehydroascorbic acid + 2 Fe2+ + 2 H+  (extracellular)
   Genes: CYBRD1

Subsystem: Porphyrin metabolism